One subsystem of BiGGr 562_58367, a genome-scale metabolic model of Escherichia coli (genome 562.58367): 208 reactions and 215 genes.
The model file names no subsystems; reactions are grouped by the subsystem or pathway that their identifiers have in BiGG, VMH, KEGG or MetaCyc, so a group may be only a fragment of its pathway.

- alpha-D-ribose 1-phosphate(2-) ⇌ D-ribofuranose 5-phosphate(2-) in the cytosol. phosphopentomutase (EC 5.4.2, 5.4.2.2, 5.4.2.7), encoded by LNFEKHMA_03313.
- H2O + D-ribofuranose 5-phosphate(2-) → phosphate + D-ribofuranose in the cytosol. ribose 5-phosphate phosphatase, encoded by LNFEKHMA_04197 or LNFEKHMA_01598 or LNFEKHMA_03985 or LNFEKHMA_01203 or LNFEKHMA_02971.
- ATP(4-) + D-ribofuranose → ADP(3-) + hydron + D-ribofuranose 5-phosphate(2-) in the cytosol. ribokinase (EC 2.7.1.15), encoded by LNFEKHMA_02917.
- ADP(3-) + propanoyl phosphate(2-) ⇌ ATP(4-) + propionate in the cytosol. Propionate kinase (EC 2.7.2.15), encoded by LNFEKHMA_02020.
- ATP(4-) + D-xylulose → ADP(3-) + hydron + D-xylulose 5-phosphate(2-) in the cytosol. xylulokinase (EC 2.7.1.17), encoded by LNFEKHMA_03392 or LNFEKHMA_03110.
- ATP(4-) + alpha-D-galactose ⇌ ADP(3-) + alpha-D-galactose 1-phosphate(2-) + hydron in the cytosol. galactokinase (EC 2.7.1.6), encoded by LNFEKHMA_04070.
- alpha-D-galactose 1-phosphate(2-) + UDP-alpha-D-glucose(2-) ⇌ D-glucopyranose 1-phosphate(2-) + UDP-alpha-D-galactose(2-) in the cytosol. UDPglucose--hexose-1-phosphate uridylyltransferase (EC 2.7.7.12), encoded by LNFEKHMA_04071.
- D-glucopyranose 1-phosphate(2-) ⇌ D-glucopyranose 6-phosphate(2-) in the cytosol. phosphoglucomutase (EC 5.4.2.2, 5.4.2.5, 5.4.2.8), encoded by LNFEKHMA_01598 or LNFEKHMA_03999 or LNFEKHMA_00210.
- D-glucopyranose 6-phosphate(2-) + UDP-alpha-D-glucose(2-) → hydron + alpha,alpha-trehalose 6-phosphate(2-) + UDP(3-) in the cytosol. alpha,alpha-trehalose-phosphate synthase (UDP-forming) (EC 2.4.1.15), encoded by LNFEKHMA_00797.
- trans-cinnamate + hydron + NADH(2-) + dioxygen → (E)-3-[(5S,6R)-5,6-dihydroxycyclohexa-1,3-dienyl]acrylate + NAD(1-) in the cytosol. Cinnamate dioxygenase (EC 1.14.12.19), encoded by LNFEKHMA_01457 and LNFEKHMA_01453 and LNFEKHMA_01455 and LNFEKHMA_01454.
- (E)-3-[(5S,6R)-5,6-dihydroxycyclohexa-1,3-dienyl]acrylate + NAD(1-) → trans-caffeate + hydron + NADH(2-) in the cytosol. 2,3-dihydroxycinnamate dehydrogenase (EC 1.3.1.87), encoded by LNFEKHMA_01456.
- trans-caffeate + dioxygen → hydron + 2-hydroxy-6-oxonona-2,4,7-trienedioate in the cytosol. 2,3-dihydroxycinnamate 1,2-dioxygenase (EC 1.13.11.16), encoded by LNFEKHMA_03660.
- hydron + (S)-lactaldehyde + NADH(2-) ⇌ (S)-propane-1,2-diol + NAD(1-) in the cytosol. lacaldehyde reductase (S-propane-1,2-diol forming) (EC 1.1.1.77), encoded by LNFEKHMA_01711.
- butanal + H2O + NAD(1-) → butyrate + 2 hydron + NADH(2-) in the cytosol. aldehyde dehydrogenase (butanal, NAD), no gene assigned.
- acetyl-CoA(4-) + butyrate → acetate + butyryl-CoA(4-) in the cytosol. Acetyl-CoA:butyrate-CoA transferase (EC 2.8.3.8), encoded by LNFEKHMA_01127 and LNFEKHMA_01126.
- D-glyceraldehyde + hydron + NADH(2-) ⇌ glycerol + NAD(1-) in the cytosol. alcohol dehydrogenase (glycerol) (EC 1.1.1.21, 1.1.1.72), encoded by LNFEKHMA_00374 or LNFEKHMA_00129.
- ATP(4-) + glycerol → ADP(3-) + sn-glycerol 3-phosphate(2-) + hydron in the cytosol. glycerol kinase (EC 2.7.1.30), encoded by LNFEKHMA_02742.
- sn-glycerol 3-phosphate(2-) + H2O → glycerol + phosphate in the cytosol. glycerol-3-phosphatase (EC 3.1.3.2, 3.1.3.21), encoded by LNFEKHMA_04197 or LNFEKHMA_03985.
- glycerol + NAD(1-) → dihydroxyacetone + hydron + NADH(2-) in the cytosol. Glycerol dehydrogenase (EC 1.1.1.6), encoded by LNFEKHMA_02722.
- dihydroxyacetone + phosphonatoenolpyruvate → glycerone phosphate(2-) + pyruvate in the cytosol. Dihydroxyacetone phosphotransferase (EC 2.7.1.121), encoded by LNFEKHMA_00083 and LNFEKHMA_00081 and LNFEKHMA_01326 and LNFEKHMA_01325 and LNFEKHMA_00082.
- L-rhamnulose 1-phosphate(2-) ⇌ glycerone phosphate(2-) + (S)-lactaldehyde in the cytosol. Rhamnulose-1-phosphate aldolase (EC 4.1.2.19), encoded by LNFEKHMA_02765.
- D-tagatofuranose 1,6-bisphosphate(4-) ⇌ glycerone phosphate(2-) + glyceraldehyde 3-phosphate(2-) in the cytosol. Tagatose-bisphosphate aldolase (EC 4.1.2.40), encoded by (LNFEKHMA_02034 and LNFEKHMA_02039) or (LNFEKHMA_00997 and LNFEKHMA_00998).
- sn-glycerol 3-phosphate(2-) + NADP(3-) ⇌ glycerone phosphate(2-) + hydron + NADPH(4-) in the cytosol. glycerol-3-phosphate dehydrogenase (NADP) (EC 1.1.1.94), encoded by LNFEKHMA_03063.
- L-fuculose 1-phosphate(2-) ⇌ glycerone phosphate(2-) + (S)-lactaldehyde in the cytosol. L-fuculose 1-phosphate aldolase (EC 4.1.2.17), encoded by LNFEKHMA_01648 or LNFEKHMA_01712.
- glycerone phosphate(2-) + H2O → dihydroxyacetone + phosphate in the cytosol. alkaline phosphatase (EC 3.1.3, 3.1.3.1, 3.1.3.2), encoded by LNFEKHMA_01598.
- H2O + (S)-lactaldehyde + NAD(1-) → 2 hydron + (S)-lactate + NADH(2-) in the cytosol. lactaldehyde dehydrogenase (EC 1.2.1.22), encoded by LNFEKHMA_00310.
- NAD(1-) + D-glucitol 6-phosphate(2-) ⇌ beta-D-fructofuranose 6-phosphate(2-) + hydron + NADH(2-) in the cytosol. sorbitol-6-phosphate dehydrogenase (EC 1.1.1.140), encoded by LNFEKHMA_01614.
- alpha-D-mannose 6-phosphate(2-) ⇌ beta-D-fructofuranose 6-phosphate(2-) in the cytosol. mannose-6-phosphate isomerase (EC 5.3.1.8), encoded by LNFEKHMA_00511.
- D-mannitol 1-phosphate(2-) + NAD(1-) ⇌ beta-D-fructofuranose 6-phosphate(2-) + hydron + NADH(2-) in the cytosol. mannitol-1-phosphate 5-dehydrogenase (EC 1.1.1.17), encoded by LNFEKHMA_03072.
- beta-D-fructofuranose 6-phosphate(2-) + H2O → beta-D-fructofuranose + phosphate in the cytosol. D-fructose 6-phosphate phosphatase, encoded by LNFEKHMA_04197 or LNFEKHMA_02971 or LNFEKHMA_01598 or LNFEKHMA_01203 or LNFEKHMA_02846.
- D-glucopyranose ⇌ beta-D-fructofuranose in the cytosol. xylose isomerase (EC 5.3.1.5), encoded by LNFEKHMA_03109.
- ATP(4-) + beta-D-fructofuranose → ADP(3-) + beta-D-fructofuranose 6-phosphate(2-) + hydron in the cytosol. hexokinase (D-fructose:ATP) (EC 2.7.1.1, 2.7.1.4), encoded by LNFEKHMA_03705.
- D-psicose 6-phosphate(2-) ⇌ beta-D-fructofuranose 6-phosphate(2-) in the cytosol. Allulose 6-phosphate epimerase (EC 5.1.3, 5.1.3.-), encoded by LNFEKHMA_02576.
- galactitol 1-phosphate(2-) + NAD(1-) ⇌ hydron + NADH(2-) + D-tagatopyranose 1-phosphate(2-) in the cytosol. Galactitol-1-phosphate dehydrogenase (EC 1.1.1.251, 1.1.1.), encoded by LNFEKHMA_00990.
- D-mannonate + NAD(1-) ⇌ D-fructofuranuronate + hydron + NADH(2-) in the cytosol. Mannonate oxidoreductase (EC 1.1.1.57), encoded by LNFEKHMA_00438.
- D-glucopyranuronate ⇌ D-fructofuranuronate in the cytosol. glucuronate isomerase (D-glucuronate) (EC 5.3.1.12), encoded by LNFEKHMA_01999.
- D-altronate + NAD(1-) ⇌ hydron + NADH(2-) + D-tagaturonate in the cytosol. tagaturonate reductase (EC 1.1.1.58), encoded by LNFEKHMA_00416.
- 2-dehydro-L-idonate + hydron + NADH(2-) → L-idonate + NAD(1-) in the cytosol. 2-dehydro-L-gulonate reductase (NADH), encoded by LNFEKHMA_03123.
- 5-dehydro-D-gluconate + hydron + NADH(2-) ⇌ L-idonate + NAD(1-) in the cytosol. L-idonate 5-dehydrogenase (EC 1.1.1.264, 1.1.1.366), encoded by LNFEKHMA_03188.
- 3-(cis-5,6-dihydroxycyclohexa-1,3-dienyl)propanoate + NAD(1-) → 3-(2,3-dihydroxyphenyl)propanoate + hydron + NADH(2-) in the cytosol. 2,3-dihydroxyphenylpropionate dehydrogenase (EC 1.3.1.87), encoded by LNFEKHMA_01456.
- 3-(2,3-dihydroxyphenyl)propanoate + dioxygen → hydron + 2-hydroxy-6-oxonona-2,4-dienedioate in the cytosol. 2,3-dihydroxypheylpropionate 1,2-dioxygenase (EC 1.13.11.16), encoded by LNFEKHMA_03660.
- 2,5-didehydro-D-gluconate + hydron + NADPH(4-) → 5-dehydro-D-gluconate + NADP(3-) in the cytosol. 2,5-diketo-D-gluconate reductase (NADPH) (EC 1.1.1, 1.1.1.215), encoded by LNFEKHMA_03123.
- 5-dehydro-D-gluconate + hydron + NADPH(4-) → L-idonate + NADP(3-) in the cytosol. L-indonate 5-dehydrogenase (NADP) (EC 1.1.1.264), encoded by LNFEKHMA_03188.
- acetaldehyde + H2O + NADP(3-) → acetate + 2 hydron + NADPH(4-) in the cytosol. aldehyde dehydrogenase (acetaldehyde, NADP) (EC 1.2.1.-, 1.2.1.4, 1.2.1.5), encoded by LNFEKHMA_03084 or LNFEKHMA_01920 or LNFEKHMA_01914 or LNFEKHMA_03803 or LNFEKHMA_03190.
- 2-dehydro-L-idonate + hydron + NADPH(4-) → L-idonate + NADP(3-) in the cytosol. 2-dehydro-L-gulonate reductase (NADPH), encoded by LNFEKHMA_03123.
- gamma-glutamyl-gamma-aminobutyraldehyde + H2O + NADP(3-) ⇌ 4-(L-gamma-glutamylamino)butanoate + 2 hydron + NADPH(4-) in the cytosol. gamma-glutamyl-gamma aminobutyric acid dehydrogenase (EC 1.2.1.-), encoded by LNFEKHMA_00193.
- 4-(L-gamma-glutamylamino)butanoate + H2O → gamma-aminobutyric acid + L-glutamate(1-) in the cytosol. gamma-glutamyl-gamma-aminobutyric acid hydrolase (EC 3.5.1.94), encoded by LNFEKHMA_00191.
- ATP(4-) + L-glutamate(1-) + 1,4-butanediammonium → ADP(3-) + gamma-L-glutamylputrescinium(1+) + hydron + phosphate in the cytosol. gamma glutamyl putrescine synthase (EC 6.3.1.11), encoded by LNFEKHMA_00190.
- gamma-L-glutamylputrescinium(1+) + H2O + dioxygen → gamma-glutamyl-gamma-aminobutyraldehyde + hydrogen peroxide + ammonium in the cytosol. gamma glutamyl putrescine oxidase, encoded by LNFEKHMA_00194.
- hydron + 3-hydroxypyruvate + NADPH(4-) → D-glycerate + NADP(3-) in the cytosol. Hydroxypyruvate reductase (NADPH) (EC 1.1.1, 1.1.1.79, 1.1.1.81), encoded by LNFEKHMA_04410 or LNFEKHMA_03123.
- H2O + NADP(3-) + propanal → 2 hydron + NADPH(4-) + propionate in the cytosol. aldehyde dehydrogenase (propanal, NADP), encoded by LNFEKHMA_03084 or LNFEKHMA_03190 or LNFEKHMA_01920.
- 3-dehydro-L-gulonate 6-phosphate + hydron → CO2 + L-xylulose 5-phosphate(2-) in the cytosol. 3-keto-L-gulonate 6-phosphate decarboxylase (EC 4.1.1.85), encoded by LNFEKHMA_02462 or LNFEKHMA_03092.
- L-xylulose 5-phosphate(2-) → L-ribulose 5-phosphate(2-) in the cytosol. L-xylulose 5-phosphate 3-epimerase (EC 5.-.-.-, 5.1.3.22), encoded by LNFEKHMA_02461 or LNFEKHMA_03091.
- L-ribulose 5-phosphate(2-) ⇌ D-xylulose 5-phosphate(2-) in the cytosol. L-ribulose-phosphate 4-epimerase (EC 5.1.3.4), encoded by LNFEKHMA_03390 or LNFEKHMA_02460 or LNFEKHMA_03090.
- 2,3-diketogulonate + hydron + NADH(2-) → 3-dehydro-L-gulonate + NAD(1-) in the cytosol. 2,3 dioxo-L-gulonate reductase (EC 1.1.1.130), encoded by LNFEKHMA_03099.
- 3-dehydro-L-gulonate + ATP(4-) → 3-dehydro-L-gulonate 6-phosphate + ADP(3-) + hydron in the cytosol. 3-keto-L-gulonate kinase (EC 2.7.1.53), encoded by LNFEKHMA_03094.
- 2,5-didehydro-D-gluconate + hydron + NADPH(4-) → 2-dehydro-L-idonate + NADP(3-) in the cytosol. 2,5-diketo-D-gluconate reductase, encoded by LNFEKHMA_01921 or LNFEKHMA_03533.
- 2-dehydro-L-idonate + hydron + NADH(2-) → D-gluconate + NAD(1-) in the cytosol. 2-Dehydro-L-gulonate reductase to gluconate (NADH), encoded by LNFEKHMA_03123.
- D-gluconate + NAD(1-) ⇌ 5-dehydro-D-gluconate + hydron + NADH(2-) in the cytosol. 5-keto-D-gluconate 5-reductase, encoded by LNFEKHMA_01755 or LNFEKHMA_03187.
- 5-dehydro-D-gluconate + hydron + NADPH(4-) → D-gluconate + NADP(3-) in the cytosol. 5-dehydro-D-gluconate reductase (EC 1.1.1, 1.1.1.69), encoded by LNFEKHMA_03187.
- 2-oxepin-2(3H)-ylideneacetyl-CoA(4-) + 2 H2O + NADP(3-) → 3-oxo-5,6-dehydrosuberyl-CoA(5-) + 2 hydron + NADPH(4-) in the cytosol. oxepin-CoA hydrolase/ 3-oxo-5,6-dehydrosuberyl-CoA semialdehyde dehydrogenase (NADP+), encoded by LNFEKHMA_00280.
- 3-oxo-5,6-dehydrosuberyl-CoA(5-) + coenzyme A(4-) → 2,3-didehydroadipoyl-CoA(5-) + acetyl-CoA(4-) in the cytosol. 3-oxo-5,6-dehydrosuberyl-CoA thiolase (EC 2.3.1.223), encoded by LNFEKHMA_00290 and LNFEKHMA_00287.
- 2,3-didehydroadipoyl-CoA(5-) + H2O ⇌ (3S)-hydroxyadipyl-CoA(5-) in the cytosol. 2,3-dehydroadipyl-CoA hydratase (EC 4.2.1.17), encoded by LNFEKHMA_00286.
- (3S)-hydroxyadipyl-CoA(5-) + NAD(1-) ⇌ hydron + NADH(2-) + 3-oxoadipyl-CoA(5-) in the cytosol. 3-hydroxyadipyl-CoA dehydrogenase (NAD+) (EC 1.1.1.157, 1.1.1.35), encoded by LNFEKHMA_00288.
- 3-(3-hydroxyphenyl)propanoate + hydron + NADH(2-) + dioxygen → 3-(2,3-dihydroxyphenyl)propanoate + H2O + NAD(1-) in the cytosol. 3-(3-hydroxy-phenyl)propionate hydroxylase (EC 1.14.13.127), encoded by LNFEKHMA_03659.
- NAD(1-) + (-)-ureidoglycolate → hydron + NADH(2-) + oxalurate in the cytosol. ureidoglycolate dehydrogenase (EC 1.1.1.154, 1.1.1.350), encoded by LNFEKHMA_03827.
- hydron + 3-hydroxypyruvate + NADH(2-) → D-glycerate + NAD(1-) in the cytosol. Hydroxypyruvate reductase (NADH) (EC 1.1.1.26, 1.1.1.29, 1.1.1.81), encoded by LNFEKHMA_04410 or LNFEKHMA_03123.
- (R)-malate(2-) + NAD(1-) → CO2 + NADH(2-) + pyruvate in the cytosol. malate decarboxylating oxidoreductase (decarboxylating) (EC 1.1.1.83), encoded by LNFEKHMA_00700.
- hydron + NADH(2-) + dioxygen + 3-phenylpropionate → 3-(cis-5,6-dihydroxycyclohexa-1,3-dienyl)propanoate + NAD(1-) in the cytosol. Phenylpropanoate Dioxygenase (EC 1.14.12.19), encoded by LNFEKHMA_01457 and LNFEKHMA_01453 and LNFEKHMA_01455 and LNFEKHMA_01454.
- L-galactonate + NAD(1-) → hydron + NADH(2-) + D-tagaturonate in the cytosol. L-galactonate oxidoreductase (EC 1.1.1.), encoded by LNFEKHMA_03286.
- trans-3-coumarate + hydron + NADH(2-) + dioxygen → trans-caffeate + H2O + NAD(1-) in the cytosol. 3-hydroxycinnamate hydroxylase (EC 1.14.13.127), encoded by LNFEKHMA_03659.
- H2O + NAD(1-) + phenylacetaldehyde ⇌ 2 hydron + NADH(2-) + phenylacetate in the cytosol. aldehyde dehydrogenase (phenylacetaldehyde, NAD) (EC 1.2.1.39, 1.2.1.5), encoded by LNFEKHMA_00278.
- hydron + (R)-lactaldehyde + NADPH(4-) → (R)-propane-1,2-diol + NADP(3-) in the cytosol. Propane-1,2-diol:NADP+ 1-oxidoreductase (EC 1.1.1), encoded by LNFEKHMA_03636.
- 3-hydroxypropanal + hydron + NADPH(4-) ⇌ propane-1,3-diol + NADP(3-) in the cytosol. 1,3-propanediol dehydrogenase, encoded by LNFEKHMA_01920.
- NADP(3-) + propionyl-CoA(4-) ⇌ hydron + NADPH(4-) + acryloyl-CoA(4-) in the cytosol. acrylyl-CoA reductase (EC 1.3.1.-, 1.3.1.84), encoded by LNFEKHMA_02155.
- hydron + (S)-methylmalonyl-CoA(5-) → CO2 + propionyl-CoA(4-) in the cytosol. Methylmalonyl-CoA decarboxylase (EC 4.1.1.41, 4.1.1.9), encoded by LNFEKHMA_01832.
- propionyl-CoA(4-) + succinate(2-) → propionate + succinyl-CoA(5-) in the cytosol. Propanoyl-CoA: succinate CoA-transferase (EC 2.8.3.1), encoded by LNFEKHMA_01833.
- ATP(4-) + coenzyme A(4-) + propionate → ADP(3-) + phosphate + propionyl-CoA(4-) in the cytosol. acetate-CoA ligase (ADP-forming) (EC 6.2.1.13), encoded by LNFEKHMA_02594 or LNFEKHMA_03646.
- phosphate + propionyl-CoA(4-) → coenzyme A(4-) + propanoyl phosphate(2-) in the cytosol. Phosphate acetyltransferase (EC 2.3.1.222, 2.3.1.8), encoded by LNFEKHMA_01207.
- ATP(4-) + coenzyme A(4-) + phenylacetate → adenosine 5'-monophosphate(2-) + phenylacetyl-CoA(4-) + diphosphate(3-) in the cytosol. phenylacetate-CoA ligase (EC 6.2.1.30), encoded by LNFEKHMA_00291.
- H2O + phenylacetyl-CoA(4-) → coenzyme A(4-) + hydron + phenylacetate in the cytosol. phenylacetyl-CoA thioesterase, encoded by LNFEKHMA_00289.
- acetyl-CoA(4-) + maltose ⇌ 1-O-acetylmaltose + coenzyme A(4-) in the cytosol. maltose O-acetyltransferase (EC 2.3.1.79), encoded by LNFEKHMA_03768.
- acetyl-CoA(4-) + D-glucopyranose ⇌ 6-O-acetyl-beta-D-glucose + coenzyme A(4-) in the cytosol. D-glucose O-acetyltransferase (EC 2.3.1.79), encoded by LNFEKHMA_03768.
- 2-oxobutanoate + coenzyme A(4-) → formate + propionyl-CoA(4-) in the cytosol. 2-Oxobutanoate formate lyase (EC 2.3.1, 2.3.1.54), encoded by (LNFEKHMA_04277 and LNFEKHMA_04278 and LNFEKHMA_01494) or (LNFEKHMA_04277 and LNFEKHMA_04278) or (LNFEKHMA_04277 and LNFEKHMA_02019).
- formyl-CoA(4-) + oxalate(2-) ⇌ formate + oxalyl-CoA(5-) in the cytosol. Formyl-CoA Transferase (EC 2.8.3.16), encoded by LNFEKHMA_01285.
- hydron + oxalyl-CoA(5-) → CO2 + formyl-CoA(4-) in the cytosol. Oxalyl-CoA decarboxylase (EC 4.1.1.8), encoded by LNFEKHMA_01284.
- H2O + oxaloacetate(2-) + propionyl-CoA(4-) → 2-methylcitrate(3-) + coenzyme A(4-) + hydron in the cytosol. 2-methylcitrate synthase (EC 2.3.3.5), encoded by LNFEKHMA_03644.
- 2-methylcitrate(3-) → (Z)-but-2-ene-1,2,3-tricarboxylate + H2O in the cytosol. 2-methylcitrate dehydratase (EC 4.2.1.79), encoded by LNFEKHMA_03645.
- (Z)-but-2-ene-1,2,3-tricarboxylate + H2O ⇌ (2S,3R)-3-hydroxybutane-1,2,3-tricarboxylate in the cytosol. 2-methylisocitrate dehydratase (EC 4.2.1.99), encoded by LNFEKHMA_03444.
- (2S,3R)-3-hydroxybutane-1,2,3-tricarboxylate ⇌ pyruvate + succinate(2-) in the cytosol. methylisocitrate lyase (EC 4.1.3.30), encoded by LNFEKHMA_03642.
- 6-phosphonato-2-dehydro-3-deoxy-D-galactate(3-) ⇌ glyceraldehyde 3-phosphate(2-) + pyruvate in the cytosol. 2-dehydro-3-deoxy-6-phosphogalactonate aldolase (EC 4.1.2.21, 4.1.2.55), encoded by LNFEKHMA_02975.
- glyceraldehyde 3-phosphate(2-) + H2O → D-glyceraldehyde + phosphate in the cytosol. Glyceraldehyde-3-phosphate phosphatase, encoded by LNFEKHMA_00628.
- 2-dehydro-3-deoxy-D-arabinonate ⇌ (Z)-1,2-ethenediol + pyruvate in the cytosol. 2-dehydro-3-deoxy-D-arabinonate Aldolase, encoded by LNFEKHMA_03221 or LNFEKHMA_03580.
- 2-dehydro-3-deoxy-L-rhamnonate ⇌ (S)-lactaldehyde + pyruvate in the cytosol. 2-keto-3-deoxy-L-rhamnonate aldolase, encoded by LNFEKHMA_01153.
- hydron + (S)-lactaldehyde + NADPH(4-) → (S)-propane-1,2-diol + NADP(3-) in the cytosol. lacaldehyde reductase (S-propane-1,2-diol forming), encoded by LNFEKHMA_03636.
- 2,5-didehydro-D-gluconate + hydron + NADH(2-) → 5-dehydro-D-gluconate + NAD(1-) in the cytosol. 2,5-diketo-D-gluconate reductase (NADH), encoded by LNFEKHMA_03123.
- Cholate c + NAD(1-) → 3alpha,12alpha-dihydroxy-7-oxo-5beta-cholanate + hydron + NADH(2-) in the cytosol. 7-?-hydroxysteroid dehydrogenase, encoded by LNFEKHMA_00518.
- 2-dehydro-L-idonate + hydron + NADPH(4-) → D-gluconate + NADP(3-) in the cytosol. 2-Dehydro-L-gulonate reductase to gluconate (NADPH), encoded by LNFEKHMA_03123.
- curcumin + hydron + NADPH(4-) → dihydrocurcumin + NADP(3-) in the cytosol. NADPH-dependent curcumin reductase, encoded by LNFEKHMA_00345.
- dihydrocurcumin + hydron + NADPH(4-) → NADP(3-) + tetrahydrocurcumin in the cytosol. NADPH-dependent dihydrocurcumin reductase, encoded by LNFEKHMA_00345.
- hydron + NADH(2-) + 3-sulfolactaldehyde(1-) → 3-sulfopropanediol(1-) + NAD(1-) in the cytosol. 3-sulfolactaldehyde reductase, encoded by LNFEKHMA_02788.
- 3-hydroxypropanal + H2O + NAD(1-) → 3-hydroxypropionate + 2 hydron + NADH(2-) in the cytosol. 3-Hydroxypropanal Dehydrogenase, encoded by LNFEKHMA_00193.
- myo-inositol + dioxygen ⇌ D-glucopyranuronate + H2O + hydron in the cytosol. myo-Inositol:oxygen oxidoreductase (EC 1.13.99.1), encoded by LNFEKHMA_02391.
- hydron + NADPH(4-) + dioxygen + phenylacetyl-CoA(4-) → H2O + NADP(3-) + 2-(1,2-epoxy-1,2-dihydrophenyl)acetyl-CoA(4-) in the cytosol. ring 1,2-phenylacetyl-CoA epoxidase (NADPH), encoded by LNFEKHMA_00284 and LNFEKHMA_00281 and LNFEKHMA_00285 and LNFEKHMA_00282 and LNFEKHMA_00283.
- 2-(1,2-epoxy-1,2-dihydrophenyl)acetyl-CoA(4-) ⇌ 2-oxepin-2(3H)-ylideneacetyl-CoA(4-) in the cytosol. ring 1,2-epoxyphenylacetyl-CoA isomerase (oxepin-CoA forming), encoded by LNFEKHMA_00287.
- succinyl-CoA(5-) → (S)-methylmalonyl-CoA(5-) in the cytosol. Methylmalonyl-CoA mutase, encoded by LNFEKHMA_01830.
- aldehydo-D-galacturonate ⇌ D-tagaturonate in the cytosol. glucuronate isomerase (D-galacturonate) (EC 5.3.1.12), encoded by LNFEKHMA_01999.
- acetoacetate + acetyl-CoA(4-) → acetoacetyl-CoA(4-) + acetate in the cytosol. acetyl-CoA:acetoacetyl-CoA transferase (EC 2.8.3.8, 2.8.3.9), encoded by (LNFEKHMA_01127 and LNFEKHMA_01126) or LNFEKHMA_00595.
- acetyl-CoA(4-) + hexanoate → acetate + hexanoyl-CoA(4-) in the cytosol. Acetyl-CoA:hexanoate-CoA transferase (EC 2.8.3.8), encoded by LNFEKHMA_01127 and LNFEKHMA_01126.
- H2O + 2-hydroxy-6-oxonona-2,4-dienedioate → hydron + 2-oxopent-4-enoate + succinate(2-) in the cytosol. 2-hydroxy-6-ketonona-2,4-dienedioic acid hydrolase (EC 3.7.1.14), encoded by LNFEKHMA_03661.
- H2O + 2-oxopent-4-enoate → (S)-4-hydroxy-2-oxopentanoate in the cytosol. 2-oxopent-4-enoate hydratase (EC 4.2.1.80), encoded by LNFEKHMA_03662.
- (S)-4-hydroxy-2-oxopentanoate → acetaldehyde + pyruvate in the cytosol. 4-hydroxy-2-oxopentanoate aldolase (EC 4.1.2, 4.1.2.n4, 4.1.3.39), encoded by LNFEKHMA_03664.
- H2O + 2-hydroxy-6-oxonona-2,4,7-trienedioate → fumarate(2-) + hydron + 2-oxopent-4-enoate in the cytosol. 2-hydroxy-6-ketononotrienedioate hydrolase (EC 3.7.1.14), encoded by LNFEKHMA_03661.
- H2O + alpha,alpha-trehalose 6-phosphate(2-) → D-glucopyranose 6-phosphate(2-) + D-glucopyranose in the cytosol. trehalose-6-phosphate hydrolase (EC 3.2.1.122, 3.2.1.93), encoded by LNFEKHMA_02421.
- fructoselysine 6-phosphate(1-) + H2O ⇌ D-glucopyranose 6-phosphate(2-) + L-lysinium(1+) in the cytosol. Fructoselysine phosphate deglycase, encoded by LNFEKHMA_02275.
- H2O + alpha,alpha-trehalose 6-phosphate(2-) → phosphate + alpha,alpha-trehalose in the cytosol. trehalose-phosphatase (EC 3.1.3.12), encoded by LNFEKHMA_00798.
- H2O + alpha,alpha-trehalose → 2 D-glucopyranose in the cytosol. alpha,alpha-trehalase (EC 3.2.1.28), encoded by LNFEKHMA_03158.
- UDP-alpha-D-glucose(2-) ⇌ UDP-alpha-D-galactose(2-) in the cytosol. UDPglucose 4-epimerase (EC 5.1.3.2), encoded by LNFEKHMA_04072.
- ATP(4-) + D-mannopyranose → ADP(3-) + hydron + alpha-D-mannose 6-phosphate(2-) in the cytosol. hexokinase (D-mannose:ATP) (EC 2.7.1.1, 2.7.1.7), no gene assigned.
- alpha-D-mannose 1-phosphate(2-) ⇌ alpha-D-mannose 6-phosphate(2-) in the cytosol. phosphomannomutase (EC 5.4.2.8), encoded by LNFEKHMA_00948.
- H2O + alpha-D-mannose 6-phosphate(2-) → D-mannopyranose + phosphate in the cytosol. mannose 6-phosphate phosphatase, encoded by LNFEKHMA_04197 or LNFEKHMA_00628 or LNFEKHMA_02971 or LNFEKHMA_02846.
- ATP(4-) + L-ribulose → ADP(3-) + hydron + L-ribulose 5-phosphate(2-) in the cytosol. L-ribulokinase (L-ribulose) (EC 2.7.1.16), encoded by LNFEKHMA_03392.
- 2-dehydro-3-deoxy-D-gluconate + ATP(4-) → 2-dehydro-3-deoxy-6-phosphonato-D-gluconate(3-) + ADP(3-) + hydron in the cytosol. 2-dehydro-3-deoxygluconokinase (EC 2.7.1.178, 2.7.1.45), encoded by LNFEKHMA_03151.
- ATP(4-) + beta-D-fructofuranose 1-phosphate(2-) → ADP(3-) + beta-D-fructofuranose 1,6-bisphosphate(4-) + hydron in the cytosol. fructose-1-phosphate kinase (EC 2.7.1.56), encoded by LNFEKHMA_01071.
- ATP(4-) + L-fuculose → ADP(3-) + L-fuculose 1-phosphate(2-) + hydron in the cytosol. L-fuculokinase (EC 2.7.1.51), encoded by LNFEKHMA_01715.
- N-acetyl-D-mannosamine + ATP(4-) → N-acetyl-D-mannopyranosamine 6-phosphate(2-) + ADP(3-) + hydron in the cytosol. N-acetyl-D-mannosamine kinase (EC 2.7.1.60), encoded by LNFEKHMA_02125.
- N-acetyl-D-mannopyranosamine 6-phosphate(2-) ⇌ N-acetyl-D-glucosamine 6-phosphate(2-) in the cytosol. N-acetylmannosamine 6-phosphate epimerase (EC 5.1.3.9), encoded by LNFEKHMA_02126.
- N-acetyl-D-glucosamine 6-phosphate(2-) + H2O → acetate + alpha-D-glucosamine 6-phosphate(1-) in the cytosol. N-acetylglucosamine-6-phosphate deacetylase (EC 3.5.1.25), encoded by LNFEKHMA_03987.
- alpha-D-glucosamine 6-phosphate(1-) + H2O → beta-D-fructofuranose 6-phosphate(2-) + ammonium in the cytosol. glucosamine-6-phosphate deaminase (EC 3.5.99.6), encoded by LNFEKHMA_03988.
- 2-dehydro-3-deoxy-D-galactonate + ATP(4-) → 6-phosphonato-2-dehydro-3-deoxy-D-galactate(3-) + ADP(3-) + hydron in the cytosol. 2-dehydro-3-deoxygalactonokinase (EC 2.7.1.178, 2.7.1.58), encoded by LNFEKHMA_02974.
- ATP(4-) + fructosyllysine(1+) → ADP(3-) + fructoselysine 6-phosphate(1-) + hydron in the cytosol. Fructoselysine Kinase, encoded by LNFEKHMA_02277.
- ATP(4-) + alpha-D-ribose 1-phosphate(2-) → ADP(3-) + hydron + alpha-D-ribose 1,5-bisphosphate(4-) in the cytosol. ribose 1-phosphokinase, no gene assigned.
- ATP(4-) + alpha-D-ribose 1,5-bisphosphate(4-) → ADP(3-) + 5-O-phosphonato-alpha-D-ribofuranosyl diphosphate(5-) in the cytosol. ribose-1,5-bisphosphokinase (EC 2.7.4.23), encoded by LNFEKHMA_02567.
- aldehydo-D-allose + ATP(4-) → ADP(3-) + D-allose 6-phosphate(2-) + hydron in the cytosol. Allose kinase (EC 2.7.1.55), encoded by LNFEKHMA_02577.
- D-allose 6-phosphate(2-) ⇌ D-psicose 6-phosphate(2-) in the cytosol. Allose 6-phosphate isomerase (EC 5.3.1.6), encoded by LNFEKHMA_02571.
- ATP(4-) + L-rhamnulose → ADP(3-) + hydron + L-rhamnulose 1-phosphate(2-) in the cytosol. rhamnulokinase (EC 2.7.1.5), encoded by LNFEKHMA_02763.
- ATP(4-) + L-xylulose → ADP(3-) + hydron + L-xylulose 5-phosphate(2-) in the cytosol. L-xylulokinase (EC 2.7.1.53), encoded by LNFEKHMA_03392 or LNFEKHMA_03094.
- ATP(4-) + 6-deoxy-6-sulfo-D-fructofuranose(1-) → ADP(3-) + hydron + 6-deoxy-6-sulfo-D-fructofuranose 1-phosphate(3-) in the cytosol. 6-deoxy-6-sulfofructose kinase, encoded by LNFEKHMA_02787.
- 6-deoxy-6-sulfo-D-fructofuranose 1-phosphate(3-) → glycerone phosphate(2-) + 3-sulfolactaldehyde(1-) in the cytosol. 6-deoxy-6-sulfofructose-1-phosphate aldolase, encoded by LNFEKHMA_02789.
- ATP(4-) + methylphosphonate(1-) → adenine + alpha-D-ribose 1-methylphosphonate 5-triphosphate(5-) in the cytosol. ?-D-ribose 1-methylphosphonate 5-triphosphate synthase, encoded by LNFEKHMA_02565 and LNFEKHMA_02561 and LNFEKHMA_02562 and LNFEKHMA_02560.
- H2O + alpha-D-ribose 1-methylphosphonate 5-triphosphate(5-) → hydron + diphosphate(3-) + alpha-D-ribose 1-methylphosphonate 5-phosphate(3-) in the cytosol. RPnTP hydrolase, encoded by LNFEKHMA_02566.
- alpha-D-ribose 1-methylphosphonate 5-phosphate(3-) → methane + 5-phosphonato-alpha-D-ribose cyclic-1,2-phosphate(3-) in the cytosol. carbon-phosphorous lyase, encoded by LNFEKHMA_02563.
- H2O + 5-phosphonato-alpha-D-ribose cyclic-1,2-phosphate(3-) → hydron + alpha-D-ribose 1,5-bisphosphate(4-) in the cytosol. 5-phospho-?-D-ribosyl 1,2-cyclic phosphate phosphodiesterase, encoded by LNFEKHMA_02569.
- D-ribulose 5-phosphate(2-) ⇌ aldehydo-D-arabinose 5-phosphate(2-) in the cytosol. arabinose-5-phosphate isomerase (EC 5.3.1.13), encoded by LNFEKHMA_02099 or LNFEKHMA_01617.
- L-rhamnopyranose ⇌ L-rhamnulose in the cytosol. L-rhamnose isomerase (EC 5.3.1.14), encoded by LNFEKHMA_02764.
- L-tartrate(2-) → H2O + oxaloacetate(2-) in the cytosol. L(+)-tartrate dehydratase (EC 4.2.1.32), encoded by LNFEKHMA_01969 and LNFEKHMA_01968.
- D-mannonate → 2-dehydro-3-deoxy-D-gluconate + H2O in the cytosol. D-mannonate hydrolyase (EC 4.2.1.8), encoded by LNFEKHMA_03248.
- D-altronate → 2-dehydro-3-deoxy-D-gluconate + H2O in the cytosol. altronate hydrolase (EC 4.2.1.7), encoded by LNFEKHMA_01998.
- H2O + lactose → alpha-D-galactose + D-glucopyranose in the cytosol. b-galactosidase (EC 3.2.1.108, 3.2.1.23), encoded by LNFEKHMA_03656.
- D-xylopyranose ⇌ D-xylulose in the cytosol. xylose isomerase (EC 5.3.1.5), encoded by LNFEKHMA_03109.
- 2-phosphonatoglycolate(3-) + H2O → glycolate + phosphate in the cytosol. Phosphoglycolate phosphatase (EC 3.1.3.18), encoded by LNFEKHMA_02288.
- glycolate + ubiquinone-8 → glyoxylate + ubiquinol-8 in the cytosol. Glycolate oxidase, encoded by LNFEKHMA_01889 and LNFEKHMA_01888 and LNFEKHMA_01887.
- glycolate + menaquinone-8 → glyoxylate + menaquinol-8 in the cytosol. Glycolate oxidase, encoded by LNFEKHMA_01889 and LNFEKHMA_01888 and LNFEKHMA_01887.
- 2-demethylmenaquinone-8 + glycolate → 2-demethylmenaquinol-8 + glyoxylate in the cytosol. Glycolate oxidase, encoded by LNFEKHMA_01889 and LNFEKHMA_01888 and LNFEKHMA_01887.
- adenosine + H2O → adenine + D-ribofuranose in the cytosol. adenosine hydrolase (EC 3.2.2.1, 3.2.2.7, 3.2.2.8), encoded by LNFEKHMA_03359.
- aldehydo-L-arabinose ⇌ L-ribulose in the cytosol. L-arabinose isomerase (EC 5.3.1.4, 5.3.1.5), encoded by LNFEKHMA_03391.
- alpha-L-fucose ⇌ L-fuculose in the cytosol. L-fucose isomerase (EC 5.3.1.3), encoded by LNFEKHMA_01714.
- H2O + 2-O-(6-phospho-alpha-D-mannosyl)-D-glycerate → D-glycerate + alpha-D-mannose 6-phosphate(2-) in the cytosol. 2-O-alpha-mannosyl-6-phosphate-D-glycerate hydrolase (EC 3.2.1.170), encoded by LNFEKHMA_04044.
- N-acetyl-beta-muramate 6-phosphate + H2O → N-acetyl-D-glucosamine 6-phosphate(2-) + (R)-lactate in the cytosol. N-acetylmuramate 6-phosphate hydrolase (EC 4.2.1.126), encoded by LNFEKHMA_01339.
- cytidine + H2O → cytosine + D-ribofuranose in the cytosol. Cytidine hydrolase (EC 3.2.2.3, 3.2.2.8), encoded by LNFEKHMA_01065 or LNFEKHMA_03966 or LNFEKHMA_03359.
- 2-oxoglutarate(2-) + dioxygen + taurine → ammonioacetaldehyde + CO2 + hydron + sulfite + succinate(2-) in the cytosol. Taurine dioxygenase (EC 1.14.11.17), encoded by LNFEKHMA_03679.
- 2-deoxy-alpha-D-ribose 1-phosphate(2-) ⇌ 2-deoxy-D-ribofuranose 5-phosphate(2-) in the cytosol. phosphopentomutase 2 (deoxyribose) (EC 5.4.2.7), encoded by LNFEKHMA_03313.
- 2-deoxy-D-ribofuranose 5-phosphate(2-) → acetaldehyde + glyceraldehyde 3-phosphate(2-) in the cytosol. deoxyribose-phosphate aldolase (EC 4.1.2.4), encoded by LNFEKHMA_03311.
- N-acetyl-beta-neuraminate → N-acetyl-D-mannosamine + pyruvate in the cytosol. N-Acetylneuraminate lyase (EC 4.1.3.3), encoded by LNFEKHMA_02128.
- D-glucarate(2-) → 5-dehydro-4-deoxy-D-glucarate(2-) + H2O in the cytosol. glucarate dehydratase (EC 4.2.1.40), encoded by LNFEKHMA_01700 or LNFEKHMA_01699.
- 5-dehydro-4-deoxy-D-glucarate(2-) → 2-hydroxy-3-oxopropanoate + pyruvate in the cytosol. 5-dehydro-4-deoxyglucarate aldolase (EC 4.1.2.20), encoded by LNFEKHMA_02028.
- 3-hydroxypyruvate ⇌ 2-hydroxy-3-oxopropanoate in the cytosol. hydroxypyruvate isomerase (EC 5.3.1.22), encoded by LNFEKHMA_03819.
- arbutin 6-phosphate(2-) + H2O → D-glucopyranose 6-phosphate(2-) + hydroquinone in the cytosol. Arbutin 6-phosphate glucohydrolase (EC 3.2.1.86), encoded by LNFEKHMA_01815 or LNFEKHMA_02948 or LNFEKHMA_01625.
- 6 H2O + myo-inositol hexakisphosphate(12-) → myo-inositol + 6 phosphate in the periplasm. Phytase (periplasm), encoded by LNFEKHMA_04357.
- H2O + alpha,alpha-trehalose → 2 D-glucopyranose in the periplasm. alpha,alpha-trehalase (periplasm) (EC 3.2.1.28), encoded by LNFEKHMA_00080.
- L-lyxopyranose → L-xylulose in the cytosol. Lyxose isomerase (EC 5.3.1.-), encoded by LNFEKHMA_02764.
- beta-D-galactose → alpha-D-galactose in the periplasm. aldose-1-epimerase (EC 5.1.3.3), encoded by LNFEKHMA_04069.
- H2O + UDP-alpha-D-galactose(2-) → alpha-D-galactose 1-phosphate(2-) + 2 hydron + uridine 5'-monophosphate(2-) in the periplasm. UDPgalactose pyrophosphohydrolase (EC 3.6.1.45), encoded by LNFEKHMA_03789.
- alpha-D-galactose 1-phosphate(2-) + H2O → alpha-D-galactose + phosphate in the periplasm. D-galactose 1-phosphatase (EC 3.1.3.94), encoded by LNFEKHMA_04379.
- H2O + UDP-N-acetyl-alpha-D-glucosamine(2-) → N-acetyl-alpha-D-glucosamine 1-phosphate(2-) + 2 hydron + uridine 5'-monophosphate(2-) in the periplasm. UDP-N-acetyl-D-glucosamine pyrophosphohydrolase (periplasm) (EC 3.6.1.45), encoded by LNFEKHMA_03789.
- N-acetyl-alpha-D-glucosamine 1-phosphate(2-) + H2O → N-acetyl-D-glucosamine + phosphate in the periplasm. N-acetyl-D-glucosamine 1-phosphatase (periplasm) (EC 3.1.3.10), no gene assigned.
- H2O + UDP-N-acetyl-alpha-D-galactosamine(2-) → N-acetyl-alpha-D-galactosamine 1-phosphate(2-) + 2 hydron + uridine 5'-monophosphate(2-) in the periplasm. UDP-N-acetyl-D-galactosamine pyrophosphohydrolase (periplasm) (EC 3.6.1.45), encoded by LNFEKHMA_03789.
- N-acetyl-alpha-D-galactosamine 1-phosphate(2-) + H2O → N-acetyl-alpha-D-galactosamine + phosphate in the periplasm. N-acetyl-D-galactosamine 1-phosphatase (periplasm) (EC 3.1.3.10), no gene assigned.
- H2O + UDP-alpha-D-glucuronate(3-) → 1-phosphonato-alpha-D-glucuronate(3-) + 2 hydron + uridine 5'-monophosphate(2-) in the periplasm. UDP-D-glucuronate pyrophosphohydrolase (periplasm), encoded by LNFEKHMA_03789.
- 1-phosphonato-alpha-D-glucuronate(3-) + H2O → D-glucopyranuronate + phosphate in the periplasm. Glucuronate 1-phosphate phosphatase (periplasm), no gene assigned.
- H2O + lactose → alpha-D-galactose + D-glucopyranose in the periplasm. b-galactosidase (EC 3.2.1.108, 3.2.1.23), encoded by LNFEKHMA_01036.
- D-arabinopyranose ⇌ D-ribulose in the cytosol. L-fucose isomerase (EC 5.3.1.3), encoded by LNFEKHMA_01714.
- H2O + D-ribofuranose 5-phosphate(2-) → phosphate + D-ribofuranose in the periplasm. ribose 5-phosphate phosphatase, encoded by LNFEKHMA_02608 or LNFEKHMA_03694.
- H2O + uridine → D-ribofuranose + uracil in the cytosol. Uridine hydrolase (EC 3.2.2.3), encoded by LNFEKHMA_01065 or LNFEKHMA_03966 or LNFEKHMA_03359.
- galactarate(2-) → 5-dehydro-4-deoxy-D-glucarate(2-) + H2O in the cytosol. galactarate dehydratase (EC 4.2.1.42), encoded by LNFEKHMA_02030.
- glycerol 2-phosphate(2-) + H2O → glycerol + phosphate in the periplasm. glycerol 2-phosphate phosphatase (periplasmic) (EC 3.1.3.19), encoded by LNFEKHMA_02608 or LNFEKHMA_03694.
- H2O + UDP-alpha-D-glucose(2-) → D-glucopyranose 1-phosphate(2-) + 2 hydron + uridine 5'-monophosphate(2-) in the periplasm. UDPglucose pyrophosphohydrolase (EC 3.6.1.45, 3.6.1.8, 3.6.1.9), encoded by LNFEKHMA_03789.
- D-galactonate → 2-dehydro-3-deoxy-D-galactonate + H2O in the cytosol. galactonate dehydratase (EC 4.2.1.140, 4.2.1.6), encoded by LNFEKHMA_02976.
- 2-deoxy-D-glucopyranose 6-phosphate(2-) + H2O → 2-deoxy-D-glucopyranose + phosphate in the cytosol. 2-deoxyglucose-6-phosphatase (EC 3.1.3.68), encoded by LNFEKHMA_02846 or LNFEKHMA_00628 or LNFEKHMA_01203 or LNFEKHMA_03756.
- 6-phosphonato-beta-D-glucosyl-(1->4)-D-glucose(2-) + H2O → D-glucopyranose 6-phosphate(2-) + D-glucopyranose in the cytosol. 6-phospho-beta-glucosidase, encoded by LNFEKHMA_00635 or LNFEKHMA_01625 or LNFEKHMA_02948.
- D-tartrate(2-) → H2O + oxaloacetate(2-) in the cytosol. D(-)-tartrate dehydratase (EC 4.2.1.81), encoded by LNFEKHMA_02539.
- psicosyllysine(1+) ⇌ fructosyllysine(1+) in the cytosol. fructoselysine 3-epimerase, encoded by LNFEKHMA_02276.
- c-di-GMP(2-) + H2O → pGpG(3-) + hydron in the cytosol. cyclic bis(3->5')diguanylate phosphodiesterase, encoded by LNFEKHMA_01416 or LNFEKHMA_00385 or LNFEKHMA_03152 or LNFEKHMA_00179 or LNFEKHMA_03626.
- D-xylonate ⇌ 2-dehydro-3-deoxy-D-arabinonate + H2O in the cytosol. D-xylonate dehydratase, encoded by LNFEKHMA_03581 or LNFEKHMA_03220.
- 6-phosphonatooxy-D-gluconate + H2O → D-gluconate + phosphate in the cytosol. Phosphogluconate phosphatase, encoded by LNFEKHMA_02954 or LNFEKHMA_01598.
- glycerol 2-phosphate(2-) + H2O → glycerol + phosphate in the cytosol. glycerol-2-phosphate phosphatase (EC 3.1.3.19), encoded by LNFEKHMA_01448.
- 2,2'-dithiodiethanol + 2 glutathionate(1-) → glutathione disulfide(2-) + 2 mercaptoethanol in the cytosol. 2-hydroxyethyldisulfide reductase, encoded by LNFEKHMA_01899 or LNFEKHMA_01212.
- D-5-phenylhydantoin + H2O → N-carbamoyl-D-phenylglycine in the cytosol. phenylhydantoinase, encoded by LNFEKHMA_01786.
- 3,4-dihydroxyphenylacetyl-CoA(4-) + H2O → (3,4-dihydroxyphenyl)acetate + coenzyme A(4-) + hydron in the cytosol. hydroxyphenylacetyl-CoA thioesterase, encoded by LNFEKHMA_00289.
- diacetylchitobiose-6'-phosphate(2-) + H2O → acetate + N'-monoacetylchitobiose-6'-phosphate(1-) in the cytosol. chito-oligosaccharide mono-deacetylase, encoded by LNFEKHMA_00634.
- H2O + N'-monoacetylchitobiose-6'-phosphate(1-) → N-acetyl-D-glucosamine 6-phosphate(2-) + 2-ammonio-2-deoxy-D-glucopyranose in the cytosol. monoacetylchitobiose-6-phosphate hydrolase, encoded by LNFEKHMA_00635.
- D-erythrose 4-phosphate(2-) + H2O → D-erythrose + phosphate in the cytosol. erythrose-4-phosphate phosphatase, encoded by LNFEKHMA_04197 or LNFEKHMA_01203 or LNFEKHMA_01598 or LNFEKHMA_02846 or LNFEKHMA_00628.
- H2O + D-ribulose 5-phosphate(2-) → phosphate + D-ribulose in the cytosol. Ribulose-5-Phosphate Phosphatase, encoded by LNFEKHMA_01203.
- 3-phosphonatooxypyruvate(3-) + H2O → 3-hydroxypyruvate + phosphate in the cytosol. 3-phosphohydroxypyruvate phosphatase, encoded by LNFEKHMA_00713.
- L-rhamnonate ⇌ H2O + 2-dehydro-3-deoxy-L-rhamnonate in the cytosol. L-rhamnonate dehydratase, encoded by LNFEKHMA_01155.
- H2O + 3-(alpha-D-6-sulfoquinovosyl)-sn-glycerol(1-) → glycerol + 6-sulfo-alpha-D-quinovose(1-) in the cytosol. sulfoquinovosidase, encoded by LNFEKHMA_02792.
- 6-sulfo-alpha-D-quinovose(1-) → 6-deoxy-6-sulfo-D-fructofuranose(1-) in the cytosol. sulfoquinovose isomerase, encoded by LNFEKHMA_02790.
- beta-D-fructofuranose 1-phosphate(2-) + H2O → beta-D-fructofuranose + phosphate in the cytosol. D-fructose 1-phosphate phosphatase, encoded by LNFEKHMA_01598 or LNFEKHMA_01203 or LNFEKHMA_04197 or LNFEKHMA_02971.

Subsystem: Alternate Carbon Metabolism